Reactions with no subsystem in an organism or community that the file does not name (part 1 of 4)
Subsystem of allOutput (diCenzo-GC/S_meliloti_pSymA_swapping), a genome-scale metabolic model of an organism or community that the file does not name. It holds 453 reactions and 370 genes.

- D-mannose-6-phosphate <-> D-fructose-6-phosphate in the cytosol. D-Mannose-6-phosphate ketol-isomerase (EC 5.3.1.8), encoded by Annotated_BL225C.CDS.9943.
- D-Fructose + ATP <-> ADP + D-fructose-6-phosphate in the cytosol. ATP:D-fructose 6-phosphotransferase (EC 2.7.1.1, 2.7.1.4), encoded by Annotated_BL225C.CDS.7262 or Annotated_BL225C.CDS.10412 or Annotated_BL225C.CDS.12446 or Annotated_BL225C.CDS.7265.
- PPi + D-fructose-6-phosphate <-> H+ + Phosphate + D-fructose-1,6-bisphosphate in the cytosol. Pyrophosphate:D-fructose-6-phosphate 1-phosphotransferase (EC 2.7.1.90), encoded by Annotated_BL225C.CDS.9145.
- D-glucose-6-phosphate <-> D-fructose-6-phosphate in the cytosol. D-Glucose-6-phosphate ketol-isomerase (EC 5.3.1.9), encoded by Annotated_BL225C.CDS.9514.
- H2O + LACT <-> D-Glucose + Galactose in the cytosol. Lactose galactohydrolase (EC 3.2.1.108, 3.2.1.23), encoded by Annotated_BL225C.CDS.13372.
- D-Glucose <-> D-Fructose in the cytosol. xylose isomerase (EC 5.3.1.5), encoded by Annotated_BL225C.CDS.9856.
- H2O + Lactulose <-> D-Fructose + Galactose in the cytosol. Lactulose galactohydrolase (EC 3.2.1.108, 3.2.1.23), encoded by Annotated_BL225C.CDS.13372.
- D-Psicose <-> D-Fructose in the cytosol. Psicose isomerase, encoded by Annotated_BL225C.CDS.12910.
- H2O + Methyl beta-D-galactoside <-> Galactose + Methane in the cytosol. Methyl beta D galactoside galactohydrolase (EC 3.2.1.108, 3.2.1.23), encoded by Annotated_BL225C.CDS.13372.
- ATP + Phycite <-> ADP + D-Erythritol 4-phosphate in the cytosol. ATP:erythritol 4-phosphotransferase (EC 2.7.1.27), encoded by Annotated_BL225C.CDS.9191.
- NAD + D-Erythritol 4-phosphate <-> NADH + H+ + D-Erythrulose in the cytosol. Erythritol 4-phosphate dehydrogenase, encoded by Annotated_BL225C.CDS.9188.
- NAD + D-Erythrulose <-> NADH + H+ + cpdERYI3 in the cytosol. D-erythrulose-1-P dehydrogenase, encoded by Annotated_BL225C.CDS.9184.
- NAD + cpdERYI3 <-> NADH + H+ + cpdERYI4 in the cytosol. 3-keto-erythrose-4-phosphate dehydrogenase, encoded by unknown gene.
- cpdERYI4 <-> CO2 + Glycerone-phosphate in the cytosol. 3-keto-erythronate-4-phosphate decarboxylase, encoded by unknown gene.
- H2O + Glycerone-phosphate -> H+ + Phosphate + Glycerone in the cytosol. Glycerone phosphate phosphohydrolase (alkaline optimum) (EC 3.1.3.1, 3.1.3.2), encoded by (Annotated_BL225C.CDS.8025 or Annotated_BL225C.CDS.9946) or (Annotated_BL225C.CDS.12810 or Annotated_BL225C.CDS.6990).
- ATP + Ribitol <-> ADP + cpdADO1P in the cytosol. ATP:adonitol 1-phosphotransferase (EC 2.7.1.27), encoded by Annotated_BL225C.CDS.9191.
- NAD + cpdADO1P <-> NADH + H+ + cpdXYL1P in the cytosol. Adonitol 1-phosphate dehydrogenase, encoded by Annotated_BL225C.CDS.9190.
- cpdXYL1P <-> cpdRIB1P in the cytosol. L-xylulose 1-phosphate aldolase, encoded by Annotated_BL225C.CDS.9191.
- H2O + cpdARA1P <-> H+ + ADP + cpdRIB1P in the cytosol. Adonitol 1-phosphate dehydrogenase, encoded by Annotated_BL225C.CDS.9190.
- cpdRIB1P <-> Phosphate + D-Ribulose in the cytosol. D-ribulose 1-phosphate phosphatase, encoded by Annotated_BL225C.CDS.9185.
- ATP + L-Lyxitol <-> ADP + cpdARA1P in the cytosol. ATP:L-arabitol 1-phosphotransferase (EC 2.7.1.27), encoded by Annotated_BL225C.CDS.9191.
- Succinylbenzoyl-CoA -> CoA + 1-4-Dihydroxy-2-naphthoate in the cytosol. O-Succinylbenzoyl-CoA 1,4-dihydroxy-2-naphthoate-lyase (EC 4.1.3.36), encoded by unknown gene.
- Isopentenyldiphosphate + all-trans-Hexaprenyl diphosphate -> PPi + all-trans-Heptaprenyl diphosphate in the cytosol. trans-hexaprenyltranstransferase (EC 2.5.1.-, 2.5.1.30), encoded by unknown gene.
- Isopentenyldiphosphate + all-trans-Heptaprenyl diphosphate -> PPi + Farnesylfarnesylgeraniol in the cytosol. rxn12008 (EC 2.5.1.-), encoded by unknown gene.
- H+ + Isochorismate + 2-Oxoglutarate -> Pyruvate + CO2 + SHCHC in the cytosol. isochorismate:2-oxoglutarate:cyclodienyltransferase(decarboxylating, (EC 2.5.1.64, 4.1.1.71, 4.1.3.-), encoded by unknown gene.
- TPP + ALCTT <-> Pyruvate + 2-Hydroxyethyl-ThPP in the cytosol. 2-Acetolactate pyruvate-lyase (carboxylating) (EC 2.2.1.6), encoded by Annotated_BL225C.CDS.9066 and Annotated_BL225C.CDS.9065.
- FAD + H2O + D-Alanine <-> FADH2 + Pyruvate + NH3 in the cytosol. D-Amino acid dehydrogenase (EC 1.4.99.1), encoded by Annotated_BL225C.CDS.7497 or Annotated_BL225C.CDS.9893.
- 2-Hydroxyethyl-ThPP + 2-Oxobutyrate <-> TPP + 2-Aceto-2-hydroxybutanoate in the cytosol. (S)-2-Aceto-2-hydroxybutanoate pyruvate-lyase (carboxylating) (EC 2.2.1.6), encoded by Annotated_BL225C.CDS.9066 and Annotated_BL225C.CDS.9065.
- 0.0001 CoA + 0.0001 NADH + 0.0001 NAD + 0.0001 NADP + 0.0001 NADPH + 0.0001 Pyridoxal phosphate + 0.0001 Mg + 0.0001 fe3 + 0.0001 Fe2+ + 0.0001 K+ + 0.0001 Zn2+ + 0.017751 Peptidoglycan polymer (n subunits) + 0.0001 Ubiquinone-8 + 0.0001 GSH + 5.2742e-05 Spermidine + 0.0001 Mn2+ + 0.0001 Tetrahydrofolate + 0.0001 FAD + 0.0001 FADH2 + 0.0001 TPP + 0.012899 Phosphatidylglycerol dioctadec-11-enoyl + 0.0001 5-10-Methylenetetrahydrofolate + 0.00026356 Putrescine + 0.0001 PAN + 0.02467 Glycogen + 0.0001 Calomide + 0.0001 Co2+ + 0.0001 Folate + 0.0033073 1,2-Diacyl-sn-glycerol dioctadec-11-enoyl + 0.0001 Riboflavin + 0.043525 phosphatidylethanolamine dioctadec-11-enoyl + 0.0001 Na+ + 0.0001 BIOT + 0.0001 Holo-[carboxylase] + 0.0001 Oxidized glutathione + 0.0001 Ca2+ + 0.0071853 core oligosaccharide lipid A + 0.0027253 cardiolipin tetraoctadec-11-enoyl + 0.097369 Lecithin + 0.0033778 cpdOL + 1.0222 Poly-beta-hydroxybutyrate + 0.024919 cpdEPSLn + 0.0062297 cpdEPSHn + 0.00090612 DNA + 0.0022966 RNA + 0.00045458 Protein -> 0.017751 Peptidoglycan polymer (n-1 subunits) + 0.02467 glycogen(n-1) + Biomass + 1.0222 ((R)-3-Hydroxybutanoyl)(n-2) + 0.024919 cpdEPSLn1 + 0.0062297 cpdEPSHn1 in the cytosol. Bulk soil biomass reaction, no gene assigned.
- ((R)-3-Hydroxybutanoyl)(n-2) + 2 (R)-3-Hydroxybutanoyl-CoA <-> 2 CoA + Poly-beta-hydroxybutyrate in the cytosol. poly-beta-hydroxybutyrate synthesis (EC 2.3.1.-), encoded by Annotated_BL225C.CDS.8612.
- 0.017751 Peptidoglycan polymer (n subunits) + 5.2742e-05 Spermidine + 0.012899 Phosphatidylglycerol dioctadec-11-enoyl + 0.00026356 Putrescine + 0.02467 Glycogen + 0.0033073 1,2-Diacyl-sn-glycerol dioctadec-11-enoyl + 0.043525 phosphatidylethanolamine dioctadec-11-enoyl + 0.0071853 core oligosaccharide lipid A + 0.0027253 cardiolipin tetraoctadec-11-enoyl + 0.097369 Lecithin + 0.0033778 cpdOL + 1.0222 Poly-beta-hydroxybutyrate + 0.049837 cpdEPSLn + 0.012459 cpdEPSHn + 0.00090612 DNA + 0.0022966 RNA + 0.00045458 Protein + 0.0008927 cpdNodF -> 0.017751 Peptidoglycan polymer (n-1 subunits) + 0.02467 glycogen(n-1) + Biomass + 1.0222 ((R)-3-Hydroxybutanoyl)(n-2) + 0.049837 cpdEPSLn1 + 0.012459 cpdEPSHn1 in the cytosol. Rhizosphere soil biomass reaction, no gene assigned.
- Glycogen + H+ + Phosphate <-> glycogen(n-1) + Glucose-1-phosphate in the cytosol. cpd00155 phosphorylase, encoded by Annotated_BL225C.CDS.9805.
- glycogen(n-1) + ADPglucose <-> Glycogen + ADP in the cytosol. glycogen synthase (ADPGlc) (EC 2.4.1.21), encoded by Annotated_BL225C.CDS.9808 or Annotated_BL225C.CDS.13524.
- Glycogen [cytosol] + 3 H+ [cytosol] + L-Arginine [cytosol] + L-Alanine [cytosol] + L-Aspartate [cytosol] + Palmitate [cytosol] + 0.01 cpdSymCoF [cytosol] + cpdFixed [cytosol] -> L-Alanine [extracellular space] + cpdFixed [extracellular space] + glycogen(n-1) [cytosol] + L-Aspartate [extracellular space]. Nitrogen fixing symbiosis reaction, no gene assigned.
- Peptidoglycan polymer (n-1 subunits) + Undecaprenyl-diphospho-N-acetylmuramoyl--N-acetylglucosamine-L-ala-D-glu-meso-2-6-diaminopimeloyl-D-ala-D-ala <-> Peptidoglycan polymer (n subunits) + Bactoprenyl diphosphate in the cytosol. Peptidoglycan subunit synthesis, encoded by Annotated_BL225C.CDS.10422 or Annotated_BL225C.CDS.10665 or Annotated_BL225C.CDS.7768 or Annotated_BL225C.CDS.10860 or Annotated_BL225C.CDS.8095 or Annotated_BL225C.CDS.12591.
- cpdEPSHn1 + cpdEPSi11 -> cpdEPSHn + Bactoprenyl diphosphate in the cytosol. HMW Succinoglycan biosynthesis, encoded by Annotated_BL225C.CDS.12314 and Annotated_BL225C.CDS.12331.
- cpdEPSHn + cpdEPSLn1 -> cpdEPSLn + cpdEPSHn1 in the cytosol. HMW Succinoglycan cleavage, encoded by Annotated_BL225C.CDS.12320 or Annotated_BL225C.CDS.12342.
- cpdEPSLn1 + cpdEPSi11 -> cpdEPSLn + Bactoprenyl diphosphate in the cytosol. LMW Succinoglycan biosynthesis, encoded by Annotated_BL225C.CDS.12314 and Annotated_BL225C.CDS.12324.
- 100 H2O + 100 ATP + 31.05 dGTP + 18.95 TTP + 18.95 dATP + 31.05 dCTP -> DNA + 100 PPi + 100 H+ + 100 Phosphate + 100 ADP in the cytosol. DNA synthesis, encoded by Annotated_BL225C.CDS.8368 and Annotated_BL225C.CDS.10254 and Annotated_BL225C.CDS.9278 and unknown genes and Annotated_BL225C.CDS.10234 and (Annotated_BL225C.CDS.10075 or Annotated_BL225C.CDS.11588 or Annotated_BL225C.CDS.8055) and (Annotated_BL225C.CDS.7689 or Annotated_BL225C.CDS.8028) and Annotated_BL225C.CDS.8366 and Annotated_BL225C.CDS.8299 and unknown gene and (Annotated_BL225C.CDS.9707 or Annotated_BL225C.CDS.8795) and Annotated_BL225C.CDS.1244 and Annotated_BL225C.CDS.8202 and Annotated_BL225C.CDS.8066 and (Annotated_BL225C.CDS.7951 or Annotated_BL225C.CDS.7149) and Annotated_BL225C.CDS.10471 and Annotated_BL225C.CDS.9098 and Annotated_BL225C.CDS.10576 and Annotated_BL225C.CDS.10000 and unknown gene and Annotated_BL225C.CDS.9118 and Annotated_BL225C.CDS.7965.
- ATP + 1,2-Diacyl-sn-glycerol didodecanoyl <-> ADP + 1,2-didodecanoyl-sn-glycerol 3-phosphate in the cytosol. diacylglycerol kinase (n-C12:0) (EC 2.7.1.107), encoded by Annotated_BL225C.CDS.8767.
- 1,2-didodecanoyl-sn-glycerol 3-phosphate + CTP <-> PPi + CDP-1,2-didodecanoylglycerol in the cytosol. CDP-diacylglycerol synthetase (n-C12:0) (EC 2.7.7.41), encoded by Annotated_BL225C.CDS.7272 or Annotated_BL225C.CDS.8272.
- Glycerol-3-phosphate + CDP-1,2-didodecanoylglycerol <-> CMP + Phosphatidylglycerophosphate didodecanoyl in the cytosol. Phosphatidylglycerol synthase (n-C12:0) (EC 2.7.8.5), encoded by Annotated_BL225C.CDS.7270 or Annotated_BL225C.CDS.7936.
- H2O + Phosphatidylglycerophosphate didodecanoyl -> H+ + Phosphate + Phosphatidylglycerol didodecanoyl in the cytosol. phosphatidylglycerol phosphate phosphatase (n-C14:0) (EC 3.1.3.27), encoded by Annotated_BL225C.CDS.10213.
- L-Serine + CDP-1,2-didodecanoylglycerol -> H+ + CMP + phosphatidylserine didodecanoyl in the cytosol. Phosphatidylserine syntase (n-C12:0) (EC 2.7.8.8), encoded by Annotated_BL225C.CDS.7888 or (Annotated_BL225C.CDS.4598).
- 2 H+ + phosphatidylserine didodecanoyl <-> CO2 + phosphatidylethanolamine didodecanoyl in the cytosol. Phosphatidylserine decarboxylase (n-C12:0) (EC 4.1.1.65), encoded by Annotated_BL225C.CDS.7887.
- ATP + 1,2-Diacyl-sn-glycerol ditetradecanoyl <-> ADP + 1,2-ditetradecanoyl-sn-glycerol 3-phosphate in the cytosol. diacylglycerol kinase (n-C14:0) (EC 2.7.1.107), encoded by Annotated_BL225C.CDS.8767.
- Myristoyl-ACP + 1-tetradecanoyl-sn-glycerol 3-phosphate <-> ACP + 1,2-ditetradecanoyl-sn-glycerol 3-phosphate in the cytosol. 1-tetradecanoyl-sn-glycerol 3-phosphate O-acyltransferase (n-C14:0) (EC 2.3.1.51), encoded by Annotated_BL225C.CDS.7271 or Annotated_BL225C.CDS.7185.
- tetradecenoate + H+ + ATP + ACP -> PPi + AMP + Tetradecenoyl-ACP in the cytosol. acyl-[acyl-carrier-protein] synthetase  (n-C14:1) (EC 6.2.1.20), encoded by unknown gene.
- H+ + Malonyl-acyl-carrierprotein- + Tetradecenoyl-ACP -> CO2 + ACP + 3-oxo-cis-palm-9-eoyl-[acyl-carrier protein] in the cytosol. 3-oxoacyl-[acyl-carrier-protein] synthase (n-C16:1) (EC 2.3.1.41), encoded by Annotated_BL225C.CDS.11559 and Annotated_BL225C.CDS.11558.
- H+ + ATP + ACP + octadecenoate <-> PPi + AMP + Octadecenoyl-ACP in the cytosol. acyl-[acyl-carrier-protein] synthetase  (n-C18:1) (EC 6.2.1.20), encoded by unknown gene.
- Octadecenoyl-ACP + 1-octadec-11-enoyl-sn-glycerol 3-phosphate -> ACP + 1,2-dioctadec-11-enoyl-sn-glycerol 3-phosphate in the cytosol. 1-octadec-7-enoyl-sn-glycerol 3-phosphate O-acyltransferase (n-C18:1) (EC 2.3.1.51), encoded by Annotated_BL225C.CDS.7271 or Annotated_BL225C.CDS.7185.
- 16 NADP + 8 H2O + 7 CO2 + 7 ACP + Octadecanoyl-ACP -> 16 NADPH + 23 H+ + 7 Malonyl-acyl-carrierprotein- + Acetoacetyl-ACP in the cytosol. C180SN, encoded by unknown gene.
- H+ + Malonyl-acyl-carrierprotein- + 2-methylbutyryl-ACP -> CO2 + ACP + 4-methyl-3-oxo-hexanoyl-ACP in the cytosol. 4-methyl-3-oxo-hexanoyl-ACP:malonyl-[acyl-carrier-protein] C-acyltransferase (decarboxylating) (EC 2.3.1.0), encoded by (Annotated_BL225C.CDS.7989 and (Annotated_BL225C.CDS.7910 or Annotated_BL225C.CDS.8884 or Annotated_BL225C.CDS.8885)) or Annotated_BL225C.CDS.10488.
- cpdNFIM1 + cpdNFIM6 <-> ACP + cpdNFIM7 in the cytosol. Nod factor acyltransferase, encoded by Annotated_BL225C.CDS.11573.
- 3-Hydroxyoctodecanoyl-ACP + Ornithine <-> ACP + cpdOLi in the cytosol. Lyso-ornithine lipid biosynthesis, encoded by Annotated_BL225C.CDS.7174.
- trans-Octodec-2-enoyl-ACP + cpdOLi <-> cpdOL + ACP in the cytosol. Ornithine lipid biosynthesis, encoded by Annotated_BL225C.CDS.7185.
- ACP + 2-Methylbutyryl-CoA -> CoA + 2-methylbutyryl-ACP in the cytosol. 2-methylbutanoyl-CoA:[acyl-carrier-protein] transferase (EC 2.3.1.0), encoded by Annotated_BL225C.CDS.7907.
- ACP + Isovaleryl-CoA -> CoA + isovaleryl-ACP in the cytosol. 3-methylbutanoyl-CoA:[acyl-carrier-protein] transferase (EC 2.3.1.0), encoded by unknown gene.
- H+ + Malonyl-acyl-carrierprotein- + isovaleryl-ACP -> CO2 + ACP + 5-methyl-3-oxo-hexanoyl-ACP in the cytosol. 3-methylbutanoyl-ACP:malonyl-[acyl-carrier-protein] C-acyltransferase (decarboxylating) (EC 2.3.1.0), encoded by (Annotated_BL225C.CDS.7989 and (Annotated_BL225C.CDS.7910 or Annotated_BL225C.CDS.8884 or Annotated_BL225C.CDS.8885)) or Annotated_BL225C.CDS.10488.
- Octadecanoyl-ACP + 1-octadecanoyl-sn-glycerol 3-phosphate <-> ACP + 1,2-dioctadecanoyl-sn-glycerol 3-phosphate in the cytosol. 1-octadecanoyl-sn-glycerol 3-phosphate O-acyltransferase (n-C18:0) (EC 2.3.1.51), encoded by Annotated_BL225C.CDS.7271 or Annotated_BL225C.CDS.7185.
- ATP + 1,2-Diacyl-sn-glycerol dioctadecanoyl <-> ADP + 1,2-dioctadecanoyl-sn-glycerol 3-phosphate in the cytosol. diacylglycerol kinase (n-C18:0) (EC 2.7.1.107), encoded by Annotated_BL225C.CDS.8767.
- 1,2-dioctadecanoyl-sn-glycerol 3-phosphate + CTP <-> PPi + CDP-1,2-dioctadecanoylglycerol in the cytosol. CDP-diacylglycerol synthetase (n-C18:0) (EC 2.7.7.41), encoded by Annotated_BL225C.CDS.7272 or Annotated_BL225C.CDS.8272.
- Glycerol-3-phosphate + CDP-1,2-dioctadecanoylglycerol <-> CMP + Phosphatidylglycerophosphate dioctadecanoyl in the cytosol. Phosphatidylglycerol synthase (n-C18:0) (EC 2.7.8.5), encoded by Annotated_BL225C.CDS.7270 or Annotated_BL225C.CDS.7936.
- H2O + Phosphatidylglycerophosphate dioctadecanoyl -> H+ + Phosphate + Phosphatidylglycerol dioctadecanoyl in the cytosol. phosphatidylglycerol phosphate phosphatase (n-C18:0) (EC 3.1.3.27), encoded by Annotated_BL225C.CDS.10213.
- 2 Phosphatidylglycerol dioctadecanoyl <-> Glycerol + Stearoylcardiolipin (B. subtilis) in the cytosol. stearoyl-cardiolipin synthase, encoded by (Annotated_BL225C.CDS.8292 or Annotated_BL225C.CDS.8020) or (Annotated_BL225C.CDS.948).
- 2 Phosphatidylglycerol dioctadec-11-enoyl <-> cardiolipin tetraoctadec-11-enoyl + Glycerol in the cytosol. cardiolipin synthase (periplasmic, n-C18:1), encoded by Annotated_BL225C.CDS.8292.
- 2 Phosphatidylglycerol dihexadecanoyl <-> Glycerol + Palmitoylcardiolipin (B. subtilis) in the cytosol. palmitoyl-cardiolipin synthase, encoded by (Annotated_BL225C.CDS.8292 or Annotated_BL225C.CDS.8020) or (Annotated_BL225C.CDS.948).
- 2 Phosphatidylglycerol ditetradecanoyl <-> Glycerol + Myristoylcardiolipin (B. subtilis) in the cytosol. myristoyl-cardiolipin synthase, encoded by (Annotated_BL225C.CDS.8292 or Annotated_BL225C.CDS.8020) or (Annotated_BL225C.CDS.948).
- 2 Diisoheptadecanoylphosphatidylglycerol <-> Glycerol + Isoheptadecanoylcardiolipin (B. subtilis) in the cytosol. isoheptadecanoyl-cardiolipin synthase, encoded by (Annotated_BL225C.CDS.8292 or Annotated_BL225C.CDS.8020) or (Annotated_BL225C.CDS.948).
- 2 Dianteisoheptadecanoylphosphatidylglycerol <-> Glycerol + Anteisoheptadecanoylcardiolipin (B. subtilis) in the cytosol. anteisoheptadecanoyl-cardiolipin synthase, encoded by (Annotated_BL225C.CDS.8292 or Annotated_BL225C.CDS.8020) or (Annotated_BL225C.CDS.948).
- 2 Diisotetradecanoylphosphatidylglycerol <-> Glycerol + Isotetradecanoylcardiolipin (B. subtilis) in the cytosol. isotetradecanoyl-cardiolipin synthase, encoded by (Annotated_BL225C.CDS.8292 or Annotated_BL225C.CDS.8020) or (Annotated_BL225C.CDS.948).
- 2 Diisopentadecanoylphosphatidylglycerol <-> Glycerol + Isopentadecanoylcardiolipin (B. subtilis) in the cytosol. isopentadecanoyl-cardiolipin synthase, encoded by (Annotated_BL225C.CDS.8292 or Annotated_BL225C.CDS.8020) or (Annotated_BL225C.CDS.948).
- 2 Dianteisopentadecanoylphosphatidylglycerol <-> Glycerol + Anteisopentadecanoylcardiolipin (B. subtilis) in the cytosol. anteisopentadecanoyl-cardiolipin synthase, encoded by (Annotated_BL225C.CDS.8292 or Annotated_BL225C.CDS.8020) or (Annotated_BL225C.CDS.948).
- 2 Diisohexadecanoylphosphatidylglycerol <-> Glycerol + Isohexadecanoylcardiolipin (B. subtilis) in the cytosol. isohexadecanoyl-cardiolipin synthase, encoded by (Annotated_BL225C.CDS.8292 or Annotated_BL225C.CDS.8020) or (Annotated_BL225C.CDS.948).
- L-Serine + CDP-1,2-dioctadecanoylglycerol -> H+ + CMP + phosphatidylserine dioctadecanoyl in the cytosol. Phosphatidylserine syntase (n-C18:0) (EC 2.7.8.8), encoded by Annotated_BL225C.CDS.7888 or (Annotated_BL225C.CDS.4598).
- 2 H+ + phosphatidylserine dioctadecanoyl <-> CO2 + phosphatidylethanolamine dioctadecanoyl in the cytosol. Phosphatidylserine decarboxylase (n-C18:0) (EC 4.1.1.65), encoded by Annotated_BL225C.CDS.7887.
- NADPH + H+ + 5-methyl-3-oxo-hexanoyl-ACP <-> NADP + 5-methyl-3-hydroxy-hexanoyl-ACP in the cytosol. 5-methyl-3-oxo-hexanoyl-ACP:NADP+ oxidoreductase (EC 1.1.1.0), encoded by (Annotated_BL225C.CDS.9974 or Annotated_BL225C.CDS.7476 or Annotated_BL225C.CDS.8579 or Annotated_BL225C.CDS.12239 or Annotated_BL225C.CDS.11895 or Annotated_BL225C.CDS.11781 or Annotated_BL225C.CDS.9510 or Annotated_BL225C.CDS.10534 or Annotated_BL225C.CDS.10604 or Annotated_BL225C.CDS.8758 or Annotated_BL225C.CDS.9282 or Annotated_BL225C.CDS.7908 or Annotated_BL225C.CDS.10198 or Annotated_BL225C.CDS.9513 or Annotated_BL225C.CDS.13631 or Annotated_BL225C.CDS.11763 or Annotated_BL225C.CDS.13170 or Annotated_BL225C.CDS.9484 or Annotated_BL225C.CDS.11895 or Annotated_BL225C.CDS.8583 or Annotated_BL225C.CDS.7583) or (Annotated_BL225C.CDS.10952 or Annotated_BL225C.CDS.11645 or Annotated_BL225C.CDS.3958).
- 5-methyl-3-hydroxy-hexanoyl-ACP <-> H2O + 5-methyl-trans-hex-2-enoyl-ACP in the cytosol. 5-methyl-3-hydroxy-hexanoyl-ACP hydro-lyase (EC 4.2.1.0), encoded by Annotated_BL225C.CDS.8276 or Annotated_BL225C.CDS.8886.
- NADPH + H+ + 5-methyl-trans-hex-2-enoyl-ACP -> NADP + 5-methyl-hexanoyl-ACP in the cytosol. 5-methyl-trans-hex-2-enoyl-ACP:NADP+ oxidoreductase (A-specific) (EC 1.3.1.0), encoded by Annotated_BL225C.CDS.12904.
- H+ + Malonyl-acyl-carrierprotein- + 5-methyl-hexanoyl-ACP -> CO2 + ACP + 7-methyl-3-oxo-octanoyl-ACP in the cytosol. 5-methyl-hexanoyl-ACP:malonyl-[acyl-carrier-protein] C-acyltransferase (decarboxylating) (EC 2.3.1.0), encoded by (Annotated_BL225C.CDS.7989 and (Annotated_BL225C.CDS.7910 or Annotated_BL225C.CDS.8884 or Annotated_BL225C.CDS.8885)) or Annotated_BL225C.CDS.10488.
- NADPH + H+ + 7-methyl-3-oxo-octanoyl-ACP <-> NADP + 7-methyl-3-hydroxy-octanoyl-ACP in the cytosol. 7-methyl-3-oxo-octanoyl-ACP:NADP+ oxidoreductase (EC 1.1.1.0), encoded by (Annotated_BL225C.CDS.9974 or Annotated_BL225C.CDS.7476 or Annotated_BL225C.CDS.8579 or Annotated_BL225C.CDS.12239 or Annotated_BL225C.CDS.11895 or Annotated_BL225C.CDS.11781 or Annotated_BL225C.CDS.9510 or Annotated_BL225C.CDS.10534 or Annotated_BL225C.CDS.10604 or Annotated_BL225C.CDS.8758 or Annotated_BL225C.CDS.9282 or Annotated_BL225C.CDS.7908 or Annotated_BL225C.CDS.10198 or Annotated_BL225C.CDS.9513 or Annotated_BL225C.CDS.13631 or Annotated_BL225C.CDS.11763 or Annotated_BL225C.CDS.13170 or Annotated_BL225C.CDS.9484 or Annotated_BL225C.CDS.11895 or Annotated_BL225C.CDS.8583 or Annotated_BL225C.CDS.7583) or (Annotated_BL225C.CDS.10952 or Annotated_BL225C.CDS.11645 or Annotated_BL225C.CDS.3958).
- 7-methyl-3-hydroxy-octanoyl-ACP <-> H2O + 7-methyl-trans-oct-2-enoyl-ACP in the cytosol. 7-methyl-3-hydroxy-octanoyl-ACP hydro-lyase (EC 4.2.1.0), encoded by Annotated_BL225C.CDS.8276 or Annotated_BL225C.CDS.8886.
- NADPH + H+ + 7-methyl-trans-oct-2-enoyl-ACP -> NADP + 7-methyl-octanoyl-ACP in the cytosol. 7-methyl-trans-oct-2-enoyl-ACP:NADP+ oxidoreductase (A-specific) (EC 1.3.1.0), encoded by Annotated_BL225C.CDS.12904.
- H+ + Malonyl-acyl-carrierprotein- + 7-methyl-octanoyl-ACP -> CO2 + ACP + 9-methyl-3-oxo-decanoyl-ACP in the cytosol. 7-methyl-octanoyl-ACP:malonyl-[acyl-carrier-protein] C-acyltransferase (decarboxylating) (EC 2.3.1.0), encoded by (Annotated_BL225C.CDS.7989 and (Annotated_BL225C.CDS.7910 or Annotated_BL225C.CDS.8884 or Annotated_BL225C.CDS.8885)) or Annotated_BL225C.CDS.10488.
- NADPH + H+ + 9-methyl-3-oxo-decanoyl-ACP <-> NADP + 9-methyl-3-hydroxy-decanoyl-ACP in the cytosol. 9-methyl-3-oxo-decanoyl-ACP:NADP+ oxidoreductase (EC 1.1.1.0), encoded by (Annotated_BL225C.CDS.9974 or Annotated_BL225C.CDS.7476 or Annotated_BL225C.CDS.8579 or Annotated_BL225C.CDS.12239 or Annotated_BL225C.CDS.11895 or Annotated_BL225C.CDS.11781 or Annotated_BL225C.CDS.9510 or Annotated_BL225C.CDS.10534 or Annotated_BL225C.CDS.10604 or Annotated_BL225C.CDS.8758 or Annotated_BL225C.CDS.9282 or Annotated_BL225C.CDS.7908 or Annotated_BL225C.CDS.10198 or Annotated_BL225C.CDS.9513 or Annotated_BL225C.CDS.13631 or Annotated_BL225C.CDS.11763 or Annotated_BL225C.CDS.13170 or Annotated_BL225C.CDS.9484 or Annotated_BL225C.CDS.11895 or Annotated_BL225C.CDS.8583 or Annotated_BL225C.CDS.7583) or (Annotated_BL225C.CDS.10952 or Annotated_BL225C.CDS.11645 or Annotated_BL225C.CDS.3958).
- 9-methyl-3-hydroxy-decanoyl-ACP <-> H2O + 9-methyl-trans-dec-2-enoyl-ACP in the cytosol. 9-methyl-3-hydroxy-decanoyl-ACP hydro-lyase (EC 4.2.1.0), encoded by Annotated_BL225C.CDS.8276 or Annotated_BL225C.CDS.8886.
- NADPH + H+ + 9-methyl-trans-dec-2-enoyl-ACP -> NADP + 9-methyl-decanoyl-ACP in the cytosol. 9-methyl-trans-dec-2-enoyl-ACP:NADP+ oxidoreductase (A-specific) (EC 1.3.1.0), encoded by Annotated_BL225C.CDS.12904.
- H+ + Malonyl-acyl-carrierprotein- + 9-methyl-decanoyl-ACP -> CO2 + ACP + 11-methyl-3-oxo-dodecanoyl-ACP in the cytosol. 9-methyl-decanoyl-ACP:malonyl-[acyl-carrier-protein] C-acyltransferase (decarboxylating) (EC 2.3.1.0), encoded by (Annotated_BL225C.CDS.7989 and (Annotated_BL225C.CDS.7910 or Annotated_BL225C.CDS.8884 or Annotated_BL225C.CDS.8885)) or Annotated_BL225C.CDS.10488.
- NADPH + H+ + 11-methyl-3-oxo-dodecanoyl-ACP <-> NADP + 11-methyl-3-hydroxy-dodecanoyl-ACP in the cytosol. 11-methyl-3-oxo-dodecanoyl-ACP:NADP+ oxidoreductase (EC 1.1.1.0), encoded by (Annotated_BL225C.CDS.9974 or Annotated_BL225C.CDS.7476 or Annotated_BL225C.CDS.8579 or Annotated_BL225C.CDS.12239 or Annotated_BL225C.CDS.11895 or Annotated_BL225C.CDS.11781 or Annotated_BL225C.CDS.9510 or Annotated_BL225C.CDS.10534 or Annotated_BL225C.CDS.10604 or Annotated_BL225C.CDS.8758 or Annotated_BL225C.CDS.9282 or Annotated_BL225C.CDS.7908 or Annotated_BL225C.CDS.10198 or Annotated_BL225C.CDS.9513 or Annotated_BL225C.CDS.13631 or Annotated_BL225C.CDS.11763 or Annotated_BL225C.CDS.13170 or Annotated_BL225C.CDS.9484 or Annotated_BL225C.CDS.11895 or Annotated_BL225C.CDS.8583 or Annotated_BL225C.CDS.7583) or (Annotated_BL225C.CDS.10952 or Annotated_BL225C.CDS.11645 or Annotated_BL225C.CDS.3958).
- 11-methyl-3-hydroxy-dodecanoyl-ACP <-> H2O + 11-methyl-trans-dodec-2-enoyl-ACP in the cytosol. 11-methyl-3-hydroxy-dodecanoyl-ACP hydro-lyase (EC 4.2.1.0), encoded by Annotated_BL225C.CDS.8276 or Annotated_BL225C.CDS.8886.
- NADPH + H+ + 11-methyl-trans-dodec-2-enoyl-ACP -> NADP + 11-methyl-dodecanoyl-ACP in the cytosol. 11-methyl-trans-dodec-2-enoyl-ACP:NADP+ oxidoreductase (A-specific) (EC 1.3.1.0), encoded by Annotated_BL225C.CDS.12904.
- H+ + Malonyl-acyl-carrierprotein- + 11-methyl-dodecanoyl-ACP -> CO2 + ACP + 13-methyl-3-oxo-tetra-decanoyl-ACP in the cytosol. 11-methyl-dodecanoyl-ACP:malonyl-[acyl-carrier-protein] C-acyltransferase (decarboxylating) (EC 2.3.1.0), encoded by (Annotated_BL225C.CDS.7989 and (Annotated_BL225C.CDS.7910 or Annotated_BL225C.CDS.8884 or Annotated_BL225C.CDS.8885)) or Annotated_BL225C.CDS.10488.
- NADPH + H+ + 13-methyl-3-oxo-tetra-decanoyl-ACP <-> NADP + 13-methyl-3-hydroxy-tetra-decanoyl-ACP in the cytosol. 13-methyl-3-oxo-tetra-decanoyl-ACP:NADP+ oxidoreductase (EC 1.1.1.0), encoded by (Annotated_BL225C.CDS.9974 or Annotated_BL225C.CDS.7476 or Annotated_BL225C.CDS.8579 or Annotated_BL225C.CDS.12239 or Annotated_BL225C.CDS.11895 or Annotated_BL225C.CDS.11781 or Annotated_BL225C.CDS.9510 or Annotated_BL225C.CDS.10534 or Annotated_BL225C.CDS.10604 or Annotated_BL225C.CDS.8758 or Annotated_BL225C.CDS.9282 or Annotated_BL225C.CDS.7908 or Annotated_BL225C.CDS.10198 or Annotated_BL225C.CDS.9513 or Annotated_BL225C.CDS.13631 or Annotated_BL225C.CDS.11763 or Annotated_BL225C.CDS.13170 or Annotated_BL225C.CDS.9484 or Annotated_BL225C.CDS.11895 or Annotated_BL225C.CDS.8583 or Annotated_BL225C.CDS.7583) or (Annotated_BL225C.CDS.10952 or Annotated_BL225C.CDS.11645 or Annotated_BL225C.CDS.3958).
- 13-methyl-3-hydroxy-tetra-decanoyl-ACP <-> H2O + 13-methyl-trans-tetra-dec-2-enoyl-ACP in the cytosol. 13-methyl-3-hydroxy-tetra-decanoyl-ACP hydro-lyase (EC 4.2.1.0), encoded by Annotated_BL225C.CDS.8276 or Annotated_BL225C.CDS.8886.
- NADPH + H+ + 13-methyl-trans-tetra-dec-2-enoyl-ACP -> NADP + 13-methyl-tetra-decanoyl-ACP in the cytosol. 13-methyl-trans-tetra-dec-2-enoyl-ACP:NADP+ oxidoreductase (A-specific) (EC 1.3.1.0), encoded by Annotated_BL225C.CDS.12904.
- H+ + Malonyl-acyl-carrierprotein- + 13-methyl-tetra-decanoyl-ACP -> CO2 + ACP + 15-methyl-3-oxo-hexa-decanoyl-ACP in the cytosol. 13-methyl-tetra-decanoyl-ACP:malonyl-[acyl-carrier-protein] C-acyltransferase (decarboxylating) (EC 2.3.1.0), encoded by (Annotated_BL225C.CDS.7989 and (Annotated_BL225C.CDS.7910 or Annotated_BL225C.CDS.8884 or Annotated_BL225C.CDS.8885)) or Annotated_BL225C.CDS.10488.
- NADPH + H+ + 15-methyl-3-oxo-hexa-decanoyl-ACP <-> NADP + 15-methyl-3-hydroxy-hexa-decanoyl-ACP in the cytosol. 15-methyl-3-oxo-hexa-decanoyl-ACP:NADP+ oxidoreductase (EC 1.1.1.0), encoded by (Annotated_BL225C.CDS.9974 or Annotated_BL225C.CDS.7476 or Annotated_BL225C.CDS.8579 or Annotated_BL225C.CDS.12239 or Annotated_BL225C.CDS.11895 or Annotated_BL225C.CDS.11781 or Annotated_BL225C.CDS.9510 or Annotated_BL225C.CDS.10534 or Annotated_BL225C.CDS.10604 or Annotated_BL225C.CDS.8758 or Annotated_BL225C.CDS.9282 or Annotated_BL225C.CDS.7908 or Annotated_BL225C.CDS.10198 or Annotated_BL225C.CDS.9513 or Annotated_BL225C.CDS.13631 or Annotated_BL225C.CDS.11763 or Annotated_BL225C.CDS.13170 or Annotated_BL225C.CDS.9484 or Annotated_BL225C.CDS.11895 or Annotated_BL225C.CDS.8583 or Annotated_BL225C.CDS.7583) or (Annotated_BL225C.CDS.10952 or Annotated_BL225C.CDS.11645 or Annotated_BL225C.CDS.3958).
- 15-methyl-3-hydroxy-hexa-decanoyl-ACP <-> H2O + 15-methyl-trans-hexa-dec-2-enoyl-ACP in the cytosol. 15-methyl-3-hydroxy-hexa-decanoyl-ACP hydro-lyase (EC 4.2.1.0), encoded by Annotated_BL225C.CDS.8276 or Annotated_BL225C.CDS.8886.
- NADPH + H+ + 15-methyl-trans-hexa-dec-2-enoyl-ACP -> NADP + 15-methyl-hexa-decanoyl-ACP in the cytosol. 15-methyl-trans-hexa-dec-2-enoyl-ACP:NADP+ oxidoreductase (A-specific) (EC 1.3.1.0), encoded by Annotated_BL225C.CDS.12904.
- CoA + 15-methyl-hexa-decanoyl-ACP -> ACP + fa11coa in the cytosol. 15-methyl-hexa-decanoyl-ACP:[acyl-carrier-protein] transferase (EC 2.3.1.0), encoded by unknown gene.
- Glycerol-3-phosphate + fa11coa -> CoA + 1-isoheptadecanoyl-sn-glycerol 3-phosphate in the cytosol. isoheptadecanoyl-glycerol-3-phosphate O-acyltransferase (EC 2.3.1.15), encoded by Annotated_BL225C.CDS.1000 and Annotated_BL225C.CDS.7988.
- fa11coa + 1-isoheptadecanoyl-sn-glycerol 3-phosphate -> CoA + 1,2-diisoheptadecanoyl-sn-glycerol 3-phosphate in the cytosol. isoheptadecanoyl-1-acylglycerol-3-phosphate O-acyltransferase (EC 2.3.1.51), encoded by Annotated_BL225C.CDS.7271 or Annotated_BL225C.CDS.7185.
- ATP + 1,2-Diisoheptadecanoyl-sn-glycerol <-> ADP + 1,2-diisoheptadecanoyl-sn-glycerol 3-phosphate in the cytosol. isoheptadecanoyl-Diacylglycerol kinase (EC 2.7.1.107), encoded by Annotated_BL225C.CDS.8767.
- 1,2-diisoheptadecanoyl-sn-glycerol 3-phosphate + CTP <-> PPi + CDP-1,2-diisoheptadecanoylglycerol in the cytosol. isoheptadecanoyl-phosphatidate cytidylyltransferase (EC 2.7.7.41), encoded by Annotated_BL225C.CDS.7272 or Annotated_BL225C.CDS.8272.
- L-Serine + CDP-1,2-diisoheptadecanoylglycerol -> H+ + CMP + Diisoheptadecanoylphosphatidylserine in the cytosol. isoheptadecanoyl-CDPdiacylglycerol-serine O-phosphatidyltransferase (EC 2.7.8.8), encoded by Annotated_BL225C.CDS.7888 or (Annotated_BL225C.CDS.4598).
- 2 H+ + Diisoheptadecanoylphosphatidylserine <-> CO2 + Diisoheptadecanoylphosphatidylethanolamine in the cytosol. isoheptadecanoyl-phosphatidylserine decarboxylase (EC 4.1.1.65), encoded by Annotated_BL225C.CDS.7887.
- Glycerol-3-phosphate + CDP-1,2-diisoheptadecanoylglycerol <-> CMP + Diisoheptadecanoylphosphatidylglycerophosphate in the cytosol. isoheptadecanoyl-CDPdiacylglycerol:sn-glycerol-3-phosphate 3-phosphatidyltransferase (EC 2.7.8.5), encoded by Annotated_BL225C.CDS.7270 or Annotated_BL225C.CDS.7936.
- H2O + Diisoheptadecanoylphosphatidylglycerophosphate -> H+ + Phosphate + Diisoheptadecanoylphosphatidylglycerol in the cytosol. isoheptadecanoyl-Phosphatidylglycerophosphate phosphohydrolase (EC 3.1.3.27), encoded by Annotated_BL225C.CDS.10213.
- NADH + H+ + 15-methyl-trans-hexa-dec-2-enoyl-ACP -> NAD + 15-methyl-hexa-decanoyl-ACP in the cytosol. 15-methyl-trans-hexa-dec-2-enoyl-ACP:NAD+ oxidoreductase (A-specific) (EC 1.3.1.0), encoded by (Annotated_BL225C.CDS.7655 or Annotated_BL225C.CDS.10487) or (Annotated_BL225C.CDS.11282).
- NADH + H+ + 13-methyl-trans-tetra-dec-2-enoyl-ACP -> NAD + 13-methyl-tetra-decanoyl-ACP in the cytosol. 13-methyl-trans-tetra-dec-2-enoyl-ACP:NAD+ oxidoreductase (A-specific) (EC 1.3.1.0), encoded by (Annotated_BL225C.CDS.7655 or Annotated_BL225C.CDS.10487) or (Annotated_BL225C.CDS.11282).
- NADH + H+ + 11-methyl-trans-dodec-2-enoyl-ACP -> NAD + 11-methyl-dodecanoyl-ACP in the cytosol. 11-methyl-trans-dodec-2-enoyl-ACP:NAD+ oxidoreductase (A-specific) (EC 1.3.1.0), encoded by (Annotated_BL225C.CDS.7655 or Annotated_BL225C.CDS.10487) or (Annotated_BL225C.CDS.11282).